Model Exported from COBRA Toolbox (emilpaulitz/PCM): glycerophospholipid metabolism
Organism: an organism or community that the file does not name
5 reactions and 7 genes.

1. phospholipase D (PLD_h3), EC 3.1.4.4
   H2O, water [cytosol] + [GP0101] PC(18:1(9Z)_18:2(9Z,12Z)) [outerChloroplastEnvelopeMembrane] -> Choline [cytosol] + H+, proton [cytosol] + [GP1001] PA(18:1(9Z)_18:2(9Z,12Z)) [outerChloroplastEnvelopeMembrane]

2. sn-Glycerol-3-phosphate:NAD+ 2-oxidoreductase (R00842), EC 1.1.1.8
   Nicotinamide adenine dinucleotide - reduced + H+, proton + Dihydroxyacetone phosphate -> Nicotinamide adenine dinucleotide + sn-Glycerol 3-phosphate  (chloroplast)
   Genes: lcl_NC_050102.1_prot_NP_001348878.1_817

3. acyl-CoA:sn-glycerol-3-phosphate 1-O-acyltransferase (R00851), EC 2.3.1.15
   sn-Glycerol 3-phosphate + Acyl-CoA <-> Coenzyme A + 2 H+, proton + 1-Acyl-sn-glycerol 3-phosphate  (chloroplast)
   Genes: LOC100285746

4. ATP:ethanolamine O-phosphotransferase (R01468), EC 2.7.1.82
   Adenosine 5-triphosphate + H+, proton + Ethanolamine -> Adenosine 5-diphosphate + Ethanolamine phosphate  (chloroplast)
   Genes: Potri.002G063700 or Potri.005G197500 or Potri.003G193000 or Potri.001G032000 or Potri.006G120700
   Note: Evidence and GPR from Uniprot or BRENDA

5. sn-glycerol-3-phosphate:NADP+ 2-oxidoreductase (R00844), EC 1.1.1.94
   Nicotinamide adenine dinucleotide phosphate + sn-Glycerol 3-phosphate -> Nicotinamide adenine dinucleotide phosphate - reduced + H+, proton + Dihydroxyacetone phosphate  (chloroplast)
   Genes: lcl_NC_050102.1_prot_NP_001348878.1_817
   Note: Evidence and GPR from Uniprot or BRENDA

Genes: lcl_NC_050102.1_prot_NP_001348878.1_817, LOC100285746, Potri.002G063700, Potri.005G197500, Potri.003G193000, Potri.001G032000, Potri.006G120700